AGORA2 Campylobacter jejuni subsp jejuni 1798: Propanoate metabolism
Organism: Campylobacter jejuni subsp jejuni 1798
9 reactions and 14 genes.

1. 2-Hydroxybutyrate:NAD+ Oxidoreductase, EC 1.1.1.27
   2-Hydroxybutyrate + NAD+ <=> 2-Oxobutanoate + H+ + NADH  (cytosol)
   Genes: CJE75_RS04200 or WP_002884440.1

2. ATP:branched-chain-fatty-acid 1-phosphotransferase
   ATP + H+ + Isobutyrate, 2-Methylpropanoate <=> 2-Methylpropanoyl phosphate + ADP  (cytosol)
   Genes: WP_002875356.1

3. 2-methylcitrate dehydratase, EC 4.2.1.79
   2-methylcitrate(3-) => (Z)-but-2-ene-1,2,3-tricarboxylate + H2O  (cytosol)
   Genes: WP_002855354.1

4. 3-Oxopropanoate:NADP+ oxidoreductase (decarboxylating, CoA-acetylating)
   CoA + 3-oxopropanoate + NADP+ <=> H+ + Malonyl-CoA + NADPH  (cytosol)
   Genes: WP_002894520.1 or CJE75_RS07330

5. Malonyl CoA pyruvate carboxytransferase
   Malonyl-CoA + Pyruvate <=> Acetyl-CoA + Oxaloacetate  (cytosol)
   Genes: WP_002872540.1 or CJE75_RS07660

6. S 2 Methyl 3 oxopropanoyl CoA pyruvate carboxyltransferase
   (S)-methylmalonyl-CoA(5-) + Pyruvate <=> Oxaloacetate + Propanoyl-CoA  (cytosol)
   Genes: WP_002872540.1 or CJE75_RS07660

7. Phosphate acetyltransferase, EC 2.3.1.8
   phosphate + Propanoyl-CoA => CoA + Propanoyl phosphate  (cytosol)
   Genes: WP_002858635.1 or CJE75_RS02940

8. Propionate kinase, EC 2.7.2.1
   ADP + Propanoyl phosphate <=> ATP + Propionate  (cytosol)
   Genes: WP_002852136.1 or CJE75_RS02935

9. Acetate Coenzyme A Ligase (ADP-Forming), EC 6.2.1.13
   ATP + CoA + Propionate => ADP + phosphate + Propanoyl-CoA  (cytosol)
   Genes: unknown gene and (WP_002851288.1 or CJE75_RS03980)

Genes: CJE75_RS04200, WP_002884440.1, WP_002851288.1, CJE75_RS03980, WP_002875356.1, WP_002872540.1, CJE75_RS07660, WP_002855354.1, WP_002894520.1, CJE75_RS07330, WP_002852136.1, CJE75_RS02935, WP_002858635.1, CJE75_RS02940